One subsystem of BiGGr 562_45680, a genome-scale metabolic model of Escherichia coli (genome 562.45680): 208 reactions and 198 genes.
The model file names no subsystems; reactions are grouped by the subsystem or pathway that their identifiers have in BiGG, VMH, KEGG or MetaCyc, so a group may be only a fragment of its pathway.

1. phosphopentomutase, EC 5.4.2, 5.4.2.2, 5.4.2.7
   alpha-D-ribose 1-phosphate(2-) <-> D-ribofuranose 5-phosphate(2-)  (cytosol)
   Genes: GJBCPOIP_00732
   Rhea 18793

2. ribose 5-phosphate phosphatase
   H2O + D-ribofuranose 5-phosphate(2-) -> phosphate + D-ribofuranose  (cytosol)
   Genes: GJBCPOIP_04466 or GJBCPOIP_02477 or GJBCPOIP_04611 or GJBCPOIP_02878 or GJBCPOIP_01431
   Rhea 29471

3. ribokinase, EC 2.7.1.15
   ATP(4-) + D-ribofuranose -> ADP(3-) + hydron + D-ribofuranose 5-phosphate(2-)  (cytosol)
   Genes: GJBCPOIP_01373
   Rhea 13697

4. Propionate kinase, EC 2.7.2.15
   ADP(3-) + propanoyl phosphate(2-) <-> ATP(4-) + propionate  (cytosol)
   Genes: GJBCPOIP_02007
   Rhea 23148

5. xylulokinase, EC 2.7.1.17
   ATP(4-) + D-xylulose -> ADP(3-) + hydron + D-xylulose 5-phosphate(2-)  (cytosol)
   Genes: GJBCPOIP_00653 or GJBCPOIP_01573
   Rhea 10964

6. galactokinase, EC 2.7.1.6
   ATP(4-) + alpha-D-galactose <-> ADP(3-) + alpha-D-galactose 1-phosphate(2-) + hydron  (cytosol)
   Genes: GJBCPOIP_04531
   Rhea 13553

7. UDPglucose--hexose-1-phosphate uridylyltransferase, EC 2.7.7.12
   alpha-D-galactose 1-phosphate(2-) + UDP-alpha-D-glucose(2-) <-> D-glucopyranose 1-phosphate(2-) + UDP-alpha-D-galactose(2-)  (cytosol)
   Genes: GJBCPOIP_04530

8. phosphoglucomutase, EC 5.4.2.2, 5.4.2.5, 5.4.2.8
   D-glucopyranose 1-phosphate(2-) <-> D-glucopyranose 6-phosphate(2-)  (cytosol)
   Genes: GJBCPOIP_02477 or GJBCPOIP_04597 or GJBCPOIP_03954

9. alpha,alpha-trehalose-phosphate synthase (UDP-forming), EC 2.4.1.15
   D-glucopyranose 6-phosphate(2-) + UDP-alpha-D-glucose(2-) -> hydron + alpha,alpha-trehalose 6-phosphate(2-) + UDP(3-)  (cytosol)
   Genes: GJBCPOIP_03326
   Rhea 18889

10. Cinnamate dioxygenase, EC 1.14.12.19
   trans-cinnamate + hydron + NADH(2-) + dioxygen -> (E)-3-[(5S,6R)-5,6-dihydroxycyclohexa-1,3-dienyl]acrylate + NAD(1-)  (cytosol)
   Genes: GJBCPOIP_02595 and GJBCPOIP_02599 and GJBCPOIP_02597 and GJBCPOIP_02598
   Rhea 25058

11. 2,3-dihydroxycinnamate dehydrogenase, EC 1.3.1.87
   (E)-3-[(5S,6R)-5,6-dihydroxycyclohexa-1,3-dienyl]acrylate + NAD(1-) -> trans-caffeate + hydron + NADH(2-)  (cytosol)
   Genes: GJBCPOIP_02596

12. 2,3-dihydroxycinnamate 1,2-dioxygenase, EC 1.13.11.16
   trans-caffeate + dioxygen -> hydron + 2-hydroxy-6-oxonona-2,4,7-trienedioate  (cytosol)
   Genes: GJBCPOIP_00281

13. lacaldehyde reductase (S-propane-1,2-diol forming), EC 1.1.1.77
   hydron + (S)-lactaldehyde + NADH(2-) <-> (S)-propane-1,2-diol + NAD(1-)  (cytosol)
   Genes: GJBCPOIP_02360
   Rhea 15933

14. aldehyde dehydrogenase (butanal, NAD)
   butanal + H2O + NAD(1-) -> butyrate + 2 hydron + NADH(2-)  (cytosol)
   Rhea 69088

15. Acetyl-CoA:butyrate-CoA transferase, EC 2.8.3.8
   acetyl-CoA(4-) + butyrate -> acetate + butyryl-CoA(4-)  (cytosol)
   Genes: GJBCPOIP_02944 and GJBCPOIP_02945
   Rhea 30071

16. alcohol dehydrogenase (glycerol), EC 1.1.1.21, 1.1.1.72
   D-glyceraldehyde + hydron + NADH(2-) <-> glycerol + NAD(1-)  (cytosol)
   Genes: GJBCPOIP_03768 or GJBCPOIP_04033
   Rhea 30027

17. glycerol kinase, EC 2.7.1.30
   ATP(4-) + glycerol -> ADP(3-) + sn-glycerol 3-phosphate(2-) + hydron  (cytosol)
   Genes: GJBCPOIP_01197
   Rhea 21644

18. glycerol-3-phosphatase, EC 3.1.3.2, 3.1.3.21
   sn-glycerol 3-phosphate(2-) + H2O -> glycerol + phosphate  (cytosol)
   Genes: GJBCPOIP_04466 or GJBCPOIP_04611
   Rhea 66372

19. Glycerol dehydrogenase, EC 1.1.1.6
   glycerol + NAD(1-) -> dihydroxyacetone + hydron + NADH(2-)  (cytosol)
   Genes: GJBCPOIP_01178
   Rhea 13769

20. Dihydroxyacetone phosphotransferase, EC 2.7.1.121
   dihydroxyacetone + phosphonatoenolpyruvate -> glycerone phosphate(2-) + pyruvate  (cytosol)
   Genes: GJBCPOIP_04077 and GJBCPOIP_04079 and GJBCPOIP_02765 and GJBCPOIP_02766 and GJBCPOIP_04078
   Rhea 18381

21. Rhamnulose-1-phosphate aldolase, EC 4.1.2.19
   L-rhamnulose 1-phosphate(2-) <-> glycerone phosphate(2-) + (S)-lactaldehyde  (cytosol)
   Genes: GJBCPOIP_01220
   Rhea 19689

22. Tagatose-bisphosphate aldolase, EC 4.1.2.40
   D-tagatofuranose 1,6-bisphosphate(4-) <-> glycerone phosphate(2-) + glyceraldehyde 3-phosphate(2-)  (cytosol)
   Genes: (GJBCPOIP_01993 and GJBCPOIP_01986) or (GJBCPOIP_03070 and GJBCPOIP_03069)

23. glycerol-3-phosphate dehydrogenase (NADP), EC 1.1.1.94
   sn-glycerol 3-phosphate(2-) + NADP(3-) <-> glycerone phosphate(2-) + hydron + NADPH(4-)  (cytosol)
   Genes: GJBCPOIP_01519
   Rhea 11096

24. L-fuculose 1-phosphate aldolase, EC 4.1.2.17
   L-fuculose 1-phosphate(2-) <-> glycerone phosphate(2-) + (S)-lactaldehyde  (cytosol)
   Genes: GJBCPOIP_02426 or GJBCPOIP_02359
   Rhea 12933

25. alkaline phosphatase, EC 3.1.3, 3.1.3.1, 3.1.3.2
   glycerone phosphate(2-) + H2O -> dihydroxyacetone + phosphate  (cytosol)
   Genes: GJBCPOIP_02477
   Rhea 51728

26. lactaldehyde dehydrogenase, EC 1.2.1.22
   H2O + (S)-lactaldehyde + NAD(1-) -> 2 hydron + (S)-lactate + NADH(2-)  (cytosol)
   Genes: GJBCPOIP_03829
   Rhea 14277

27. sorbitol-6-phosphate dehydrogenase, EC 1.1.1.140
   NAD(1-) + D-glucitol 6-phosphate(2-) <-> beta-D-fructofuranose 6-phosphate(2-) + hydron + NADH(2-)  (cytosol)
   Genes: GJBCPOIP_02462
   Rhea 19837

28. mannose-6-phosphate isomerase, EC 5.3.1.8
   alpha-D-mannose 6-phosphate(2-) <-> beta-D-fructofuranose 6-phosphate(2-)  (cytosol)
   Genes: GJBCPOIP_03607

29. mannitol-1-phosphate 5-dehydrogenase, EC 1.1.1.17
   D-mannitol 1-phosphate(2-) + NAD(1-) <-> beta-D-fructofuranose 6-phosphate(2-) + hydron + NADH(2-)  (cytosol)
   Genes: GJBCPOIP_01530
   Rhea 19661

30. D-fructose 6-phosphate phosphatase
   beta-D-fructofuranose 6-phosphate(2-) + H2O -> beta-D-fructofuranose + phosphate  (cytosol)
   Genes: GJBCPOIP_04466 or GJBCPOIP_01431 or GJBCPOIP_02477 or GJBCPOIP_02878 or GJBCPOIP_01300

31. xylose isomerase, EC 5.3.1.5
   D-glucopyranose <-> beta-D-fructofuranose  (cytosol)
   Genes: GJBCPOIP_01572

32. hexokinase (D-fructose:ATP), EC 2.7.1.1, 2.7.1.4
   ATP(4-) + beta-D-fructofuranose -> ADP(3-) + beta-D-fructofuranose 6-phosphate(2-) + hydron  (cytosol)
   Genes: GJBCPOIP_00240

33. Allulose 6-phosphate epimerase, EC 5.1.3, 5.1.3.-
   D-psicose 6-phosphate(2-) <-> beta-D-fructofuranose 6-phosphate(2-)  (cytosol)
   Genes: GAP

34. Galactitol-1-phosphate dehydrogenase, EC 1.1.1.251, 1.1.1.
   galactitol 1-phosphate(2-) + NAD(1-) <-> hydron + NADH(2-) + D-tagatopyranose 1-phosphate(2-)  (cytosol)
   Genes: GJBCPOIP_03074

35. Mannonate oxidoreductase, EC 1.1.1.57
   D-mannonate + NAD(1-) <-> D-fructofuranuronate + hydron + NADH(2-)  (cytosol)
   Genes: GJBCPOIP_03694

36. glucuronate isomerase (D-glucuronate), EC 5.3.1.12
   D-glucopyranuronate <-> D-fructofuranuronate  (cytosol)
   Genes: GJBCPOIP_02032
   Rhea 13049

37. tagaturonate reductase, EC 1.1.1.58
   D-altronate + NAD(1-) <-> hydron + NADH(2-) + D-tagaturonate  (cytosol)
   Genes: GJBCPOIP_03723
   Rhea 17813

38. 2-dehydro-L-gulonate reductase (NADH)
   2-dehydro-L-idonate + hydron + NADH(2-) -> L-idonate + NAD(1-)  (cytosol)
   Genes: GJBCPOIP_01584
   Rhea 27818

39. L-idonate 5-dehydrogenase, EC 1.1.1.264, 1.1.1.366
   5-dehydro-D-gluconate + hydron + NADH(2-) <-> L-idonate + NAD(1-)  (cytosol)
   Genes: GAP
   Rhea 21172

40. 2,3-dihydroxyphenylpropionate dehydrogenase, EC 1.3.1.87
   3-(cis-5,6-dihydroxycyclohexa-1,3-dienyl)propanoate + NAD(1-) -> 3-(2,3-dihydroxyphenyl)propanoate + hydron + NADH(2-)  (cytosol)
   Genes: GJBCPOIP_02596
   Rhea 25062

41. 2,3-dihydroxypheylpropionate 1,2-dioxygenase, EC 1.13.11.16
   3-(2,3-dihydroxyphenyl)propanoate + dioxygen -> hydron + 2-hydroxy-6-oxonona-2,4-dienedioate  (cytosol)
   Genes: GJBCPOIP_00281

42. 2,5-diketo-D-gluconate reductase (NADPH), EC 1.1.1, 1.1.1.215
   2,5-didehydro-D-gluconate + hydron + NADPH(4-) -> 5-dehydro-D-gluconate + NADP(3-)  (cytosol)
   Genes: GJBCPOIP_01584
   Rhea 27634

43. 5-keto-D-gluconate 5-reductase
   D-gluconate + NAD(1-) <-> 5-dehydro-D-gluconate + hydron + NADH(2-)  (cytosol)
   Genes: GJBCPOIP_02311
   Rhea 23940

44. L-indonate 5-dehydrogenase (NADP), EC 1.1.1.264
   5-dehydro-D-gluconate + hydron + NADPH(4-) -> L-idonate + NADP(3-)  (cytosol)
   Genes: GAP
   Rhea 21176

45. aldehyde dehydrogenase (acetaldehyde, NADP), EC 1.2.1.-, 1.2.1.4, 1.2.1.5
   acetaldehyde + H2O + NADP(3-) -> acetate + 2 hydron + NADPH(4-)  (cytosol)
   Genes: GJBCPOIP_01548 or GJBCPOIP_02106 or GJBCPOIP_02112 or GJBCPOIP_00143 or GJBCPOIP_00822
   Rhea 25298

46. 2-dehydro-L-gulonate reductase (NADPH)
   2-dehydro-L-idonate + hydron + NADPH(4-) -> L-idonate + NADP(3-)  (cytosol)
   Genes: GJBCPOIP_01584
   Rhea 29839

47. gamma-glutamyl-gamma aminobutyric acid dehydrogenase, EC 1.2.1.-
   gamma-glutamyl-gamma-aminobutyraldehyde + H2O + NADP(3-) <-> 4-(L-gamma-glutamylamino)butanoate + 2 hydron + NADPH(4-)  (cytosol)
   Genes: GJBCPOIP_03972
   Rhea 28410

48. gamma-glutamyl-gamma-aminobutyric acid hydrolase, EC 3.5.1.94
   4-(L-gamma-glutamylamino)butanoate + H2O -> gamma-aminobutyric acid + L-glutamate(1-)  (cytosol)
   Genes: GJBCPOIP_03974
   Rhea 19737

49. gamma glutamyl putrescine synthase, EC 6.3.1.11
   ATP(4-) + L-glutamate(1-) + 1,4-butanediammonium -> ADP(3-) + gamma-L-glutamylputrescinium(1+) + hydron + phosphate  (cytosol)
   Genes: GJBCPOIP_03975
   Rhea 13633

50. gamma glutamyl putrescine oxidase
   gamma-L-glutamylputrescinium(1+) + H2O + dioxygen -> gamma-glutamyl-gamma-aminobutyraldehyde + hydrogen peroxide + ammonium  (cytosol)
   Genes: GJBCPOIP_03971
   Rhea 28414

51. Hydroxypyruvate reductase (NADPH), EC 1.1.1, 1.1.1.79, 1.1.1.81
   hydron + 3-hydroxypyruvate + NADPH(4-) -> D-glycerate + NADP(3-)  (cytosol)
   Genes: GJBCPOIP_04221 or GJBCPOIP_01584
   Rhea 18657

52. aldehyde dehydrogenase (propanal, NADP)
   H2O + NADP(3-) + propanal -> 2 hydron + NADPH(4-) + propionate  (cytosol)
   Genes: GJBCPOIP_01548 or GJBCPOIP_00822 or GJBCPOIP_02106
   Rhea 27918

53. 3-keto-L-gulonate 6-phosphate decarboxylase, EC 4.1.1.85
   3-dehydro-L-gulonate 6-phosphate + hydron -> CO2 + L-xylulose 5-phosphate(2-)  (cytosol)
   Genes: GJBCPOIP_00893 or GJBCPOIP_01556
   Rhea 14353

54. L-xylulose 5-phosphate 3-epimerase, EC 5.-.-.-, 5.1.3.22
   L-xylulose 5-phosphate(2-) -> L-ribulose 5-phosphate(2-)  (cytosol)
   Genes: GJBCPOIP_00892 or GJBCPOIP_01555
   Rhea 18497

55. L-ribulose-phosphate 4-epimerase, EC 5.1.3.4
   L-ribulose 5-phosphate(2-) <-> D-xylulose 5-phosphate(2-)  (cytosol)
   Genes: GJBCPOIP_00655 or GJBCPOIP_00891 or GJBCPOIP_01554
   Rhea 22368

56. 2,3 dioxo-L-gulonate reductase, EC 1.1.1.130
   2,3-diketogulonate + hydron + NADH(2-) -> 3-dehydro-L-gulonate + NAD(1-)  (cytosol)
   Genes: GJBCPOIP_01562
   Rhea 21924

57. 3-keto-L-gulonate kinase, EC 2.7.1.53
   3-dehydro-L-gulonate + ATP(4-) -> 3-dehydro-L-gulonate 6-phosphate + ADP(3-) + hydron  (cytosol)
   Genes: GJBCPOIP_01557
   Rhea 28222

58. 2,5-diketo-D-gluconate reductase
   2,5-didehydro-D-gluconate + hydron + NADPH(4-) -> 2-dehydro-L-idonate + NADP(3-)  (cytosol)
   Genes: GJBCPOIP_02105
   Rhea 35111

59. 2-Dehydro-L-gulonate reductase to gluconate (NADH)
   2-dehydro-L-idonate + hydron + NADH(2-) -> D-gluconate + NAD(1-)  (cytosol)
   Genes: GJBCPOIP_01584

60. ureidoglycolate dehydrogenase, EC 1.1.1.154, 1.1.1.350
   NAD(1-) + (-)-ureidoglycolate -> hydron + NADH(2-) + oxalurate  (cytosol)
   Genes: GJBCPOIP_00126
   Rhea 15329

61. 3-(3-hydroxy-phenyl)propionate hydroxylase, EC 1.14.13.127
   3-(3-hydroxyphenyl)propanoate + hydron + NADH(2-) + dioxygen -> 3-(2,3-dihydroxyphenyl)propanoate + H2O + NAD(1-)  (cytosol)
   Genes: GJBCPOIP_00282
   Rhea 24785

62. malate decarboxylating oxidoreductase (decarboxylating), EC 1.1.1.83
   (R)-malate(2-) + NAD(1-) -> CO2 + NADH(2-) + pyruvate  (cytosol)
   Genes: GJBCPOIP_03423
   Rhea 18365

63. Hydroxypyruvate reductase (NADH), EC 1.1.1.26, 1.1.1.29, 1.1.1.81
   hydron + 3-hydroxypyruvate + NADH(2-) -> D-glycerate + NAD(1-)  (cytosol)
   Genes: GJBCPOIP_04221 or GJBCPOIP_01584
   Rhea 17905

64. L-galactonate oxidoreductase, EC 1.1.1.
   L-galactonate + NAD(1-) -> hydron + NADH(2-) + D-tagaturonate  (cytosol)
   Genes: GJBCPOIP_00759
   Rhea 30183

65. Phenylpropanoate Dioxygenase, EC 1.14.12.19
   hydron + NADH(2-) + dioxygen + 3-phenylpropionate -> 3-(cis-5,6-dihydroxycyclohexa-1,3-dienyl)propanoate + NAD(1-)  (cytosol)
   Genes: GJBCPOIP_02595 and GJBCPOIP_02599 and GJBCPOIP_02597 and GJBCPOIP_02598
   Rhea 20357

66. aldehyde dehydrogenase (phenylacetaldehyde, NAD), EC 1.2.1.39, 1.2.1.5
   H2O + NAD(1-) + phenylacetaldehyde <-> 2 hydron + NADH(2-) + phenylacetate  (cytosol)
   Genes: GJBCPOIP_03854
   Rhea 21392

67. 3-hydroxycinnamate hydroxylase, EC 1.14.13.127
   trans-3-coumarate + hydron + NADH(2-) + dioxygen -> trans-caffeate + H2O + NAD(1-)  (cytosol)
   Genes: GJBCPOIP_00282

68. 7-?-hydroxysteroid dehydrogenase
   Cholate c + NAD(1-) -> 3alpha,12alpha-dihydroxy-7-oxo-5beta-cholanate + hydron + NADH(2-)  (cytosol)
   Genes: GJBCPOIP_03601
   Rhea 19409

69. Propane-1,2-diol:NADP+ 1-oxidoreductase, EC 1.1.1
   hydron + (R)-lactaldehyde + NADPH(4-) -> (R)-propane-1,2-diol + NADP(3-)  (cytosol)
   Genes: GJBCPOIP_00302

70. oxepin-CoA hydrolase/ 3-oxo-5,6-dehydrosuberyl-CoA semialdehyde dehydrogenase (NADP+)
   2-oxepin-2(3H)-ylideneacetyl-CoA(4-) + 2 H2O + NADP(3-) -> 3-oxo-5,6-dehydrosuberyl-CoA(5-) + 2 hydron + NADPH(4-)  (cytosol)
   Genes: GJBCPOIP_03852
   Rhea 34875

71. 3-oxo-5,6-dehydrosuberyl-CoA thiolase, EC 2.3.1.223
   3-oxo-5,6-dehydrosuberyl-CoA(5-) + coenzyme A(4-) -> 2,3-didehydroadipoyl-CoA(5-) + acetyl-CoA(4-)  (cytosol)
   Genes: GJBCPOIP_03842 and GJBCPOIP_03845
   Rhea 34799

72. 2,3-dehydroadipyl-CoA hydratase, EC 4.2.1.17
   2,3-didehydroadipoyl-CoA(5-) + H2O <-> (3S)-hydroxyadipyl-CoA(5-)  (cytosol)
   Genes: GJBCPOIP_03846

73. 3-hydroxyadipyl-CoA dehydrogenase (NAD+), EC 1.1.1.157, 1.1.1.35
   (3S)-hydroxyadipyl-CoA(5-) + NAD(1-) <-> hydron + NADH(2-) + 3-oxoadipyl-CoA(5-)  (cytosol)
   Genes: GJBCPOIP_03844
   Rhea 34851

74. Methylmalonyl-CoA decarboxylase, EC 4.1.1.41, 4.1.1.9
   hydron + (S)-methylmalonyl-CoA(5-) -> CO2 + propionyl-CoA(4-)  (cytosol)
   Genes: GJBCPOIP_02223
   Rhea 61340

75. Propanoyl-CoA: succinate CoA-transferase, EC 2.8.3.1
   propionyl-CoA(4-) + succinate(2-) -> propionate + succinyl-CoA(5-)  (cytosol)
   Genes: GJBCPOIP_02222
   Rhea 28010

76. acetate-CoA ligase (ADP-forming), EC 6.2.1.13
   ATP(4-) + coenzyme A(4-) + propionate -> ADP(3-) + phosphate + propionyl-CoA(4-)  (cytosol)
   Genes: GJBCPOIP_01035 or GJBCPOIP_00293
   Rhea 29843

77. Phosphate acetyltransferase, EC 2.3.1.222, 2.3.1.8
   phosphate + propionyl-CoA(4-) -> coenzyme A(4-) + propanoyl phosphate(2-)  (cytosol)
   Genes: GJBCPOIP_02874
   Rhea 28046

78. phenylacetate-CoA ligase, EC 6.2.1.30
   ATP(4-) + coenzyme A(4-) + phenylacetate -> adenosine 5'-monophosphate(2-) + phenylacetyl-CoA(4-) + diphosphate(3-)  (cytosol)
   Genes: GJBCPOIP_03841
   Rhea 20956

79. phenylacetyl-CoA thioesterase
   H2O + phenylacetyl-CoA(4-) -> coenzyme A(4-) + hydron + phenylacetate  (cytosol)
   Genes: GJBCPOIP_03843
   Rhea 70427

80. maltose O-acetyltransferase, EC 2.3.1.79
   acetyl-CoA(4-) + maltose <-> 1-O-acetylmaltose + coenzyme A(4-)  (cytosol)
   Genes: GJBCPOIP_00177
   Rhea 10456

81. D-glucose O-acetyltransferase, EC 2.3.1.79
   acetyl-CoA(4-) + D-glucopyranose <-> 6-O-acetyl-beta-D-glucose + coenzyme A(4-)  (cytosol)
   Genes: GJBCPOIP_00177

82. 2-Oxobutanoate formate lyase, EC 2.3.1, 2.3.1.54
   2-oxobutanoate + coenzyme A(4-) -> formate + propionyl-CoA(4-)  (cytosol)
   Genes: (GJBCPOIP_04342 and GJBCPOIP_04341 and GJBCPOIP_02555) or (GJBCPOIP_04342 and GJBCPOIP_04341) or (GJBCPOIP_04342 and GJBCPOIP_02008)
   Rhea 28054

83. Formyl-CoA Transferase, EC 2.8.3.16
   formyl-CoA(4-) + oxalate(2-) <-> formate + oxalyl-CoA(5-)  (cytosol)
   Genes: GJBCPOIP_02803
   Rhea 16545

84. Oxalyl-CoA decarboxylase, EC 4.1.1.8
   hydron + oxalyl-CoA(5-) -> CO2 + formyl-CoA(4-)  (cytosol)
   Genes: GJBCPOIP_02804
   Rhea 19333

85. 2-methylcitrate synthase, EC 2.3.3.5
   H2O + oxaloacetate(2-) + propionyl-CoA(4-) -> 2-methylcitrate(3-) + coenzyme A(4-) + hydron  (cytosol)
   Genes: GJBCPOIP_00295
   Rhea 57492

86. 2-methylcitrate dehydratase, EC 4.2.1.79
   2-methylcitrate(3-) -> (Z)-but-2-ene-1,2,3-tricarboxylate + H2O  (cytosol)
   Genes: GJBCPOIP_00294
   Rhea 57496

87. 2-methylisocitrate dehydratase, EC 4.2.1.99
   (Z)-but-2-ene-1,2,3-tricarboxylate + H2O <-> (2S,3R)-3-hydroxybutane-1,2,3-tricarboxylate  (cytosol)
   Genes: GJBCPOIP_00601
   Rhea 17941

88. methylisocitrate lyase, EC 4.1.3.30
   (2S,3R)-3-hydroxybutane-1,2,3-tricarboxylate <-> pyruvate + succinate(2-)  (cytosol)
   Genes: GJBCPOIP_00296
   Rhea 16809

89. 2-dehydro-3-deoxy-6-phosphogalactonate aldolase, EC 4.1.2.21, 4.1.2.55
   6-phosphonato-2-dehydro-3-deoxy-D-galactate(3-) <-> glyceraldehyde 3-phosphate(2-) + pyruvate  (cytosol)
   Genes: GJBCPOIP_01435

90. Glyceraldehyde-3-phosphate phosphatase
   glyceraldehyde 3-phosphate(2-) + H2O -> D-glyceraldehyde + phosphate  (cytosol)
   Genes: GJBCPOIP_03491

91. 2-keto-3-deoxy-L-rhamnonate aldolase
   2-dehydro-3-deoxy-L-rhamnonate <-> (S)-lactaldehyde + pyruvate  (cytosol)
   Genes: GJBCPOIP_02922
   Rhea 25784

92. lacaldehyde reductase (S-propane-1,2-diol forming)
   hydron + (S)-lactaldehyde + NADPH(4-) -> (S)-propane-1,2-diol + NADP(3-)  (cytosol)
   Genes: GJBCPOIP_00302

93. 1,3-propanediol dehydrogenase
   3-hydroxypropanal + hydron + NADPH(4-) <-> propane-1,3-diol + NADP(3-)  (cytosol)
   Genes: GJBCPOIP_02106
   Rhea 35599

94. acrylyl-CoA reductase, EC 1.3.1.-, 1.3.1.84
   NADP(3-) + propionyl-CoA(4-) <-> hydron + NADPH(4-) + acryloyl-CoA(4-)  (cytosol)
   Genes: GJBCPOIP_01877
   Rhea 26454

95. 2,5-diketo-D-gluconate reductase (NADH)
   2,5-didehydro-D-gluconate + hydron + NADH(2-) -> 5-dehydro-D-gluconate + NAD(1-)  (cytosol)
   Genes: GJBCPOIP_01584
   Rhea 30103

96. 5-dehydro-D-gluconate reductase, EC 1.1.1, 1.1.1.69
   5-dehydro-D-gluconate + hydron + NADPH(4-) -> D-gluconate + NADP(3-)  (cytosol)
   Genes: GAP
   Rhea 23936

97. 3-Hydroxypropanal Dehydrogenase
   3-hydroxypropanal + H2O + NAD(1-) -> 3-hydroxypropionate + 2 hydron + NADH(2-)  (cytosol)
   Genes: GJBCPOIP_03972
   Rhea 59432

98. 2-Dehydro-L-gulonate reductase to gluconate (NADPH)
   2-dehydro-L-idonate + hydron + NADPH(4-) -> D-gluconate + NADP(3-)  (cytosol)
   Genes: GJBCPOIP_01584

99. NADPH-dependent curcumin reductase
   curcumin + hydron + NADPH(4-) -> dihydrocurcumin + NADP(3-)  (cytosol)
   Genes: GJBCPOIP_03797
   Rhea 34819

100. NADPH-dependent dihydrocurcumin reductase
   dihydrocurcumin + hydron + NADPH(4-) -> NADP(3-) + tetrahydrocurcumin  (cytosol)
   Genes: GJBCPOIP_03797
   Rhea 34811

101. myo-Inositol:oxygen oxidoreductase, EC 1.13.99.1
   myo-inositol + dioxygen <-> D-glucopyranuronate + H2O + hydron  (cytosol)
   Genes: GJBCPOIP_01660
   Rhea 23696

102. ring 1,2-phenylacetyl-CoA epoxidase (NADPH)
   hydron + NADPH(4-) + dioxygen + phenylacetyl-CoA(4-) -> H2O + NADP(3-) + 2-(1,2-epoxy-1,2-dihydrophenyl)acetyl-CoA(4-)  (cytosol)
   Genes: GJBCPOIP_03848 and GJBCPOIP_03851 and GJBCPOIP_03847 and GJBCPOIP_03850 and GJBCPOIP_03849
   Rhea 32171

103. ring 1,2-epoxyphenylacetyl-CoA isomerase (oxepin-CoA forming)
   2-(1,2-epoxy-1,2-dihydrophenyl)acetyl-CoA(4-) <-> 2-oxepin-2(3H)-ylideneacetyl-CoA(4-)  (cytosol)
   Genes: GJBCPOIP_03845
   Rhea 31843

104. 3-sulfolactaldehyde reductase
   hydron + NADH(2-) + 3-sulfolactaldehyde(1-) -> 3-sulfopropanediol(1-) + NAD(1-)  (cytosol)
   Genes: GAP

105. 2-dehydro-3-deoxy-D-arabinonate Aldolase
   2-dehydro-3-deoxy-D-arabinonate <-> (Z)-1,2-ethenediol + pyruvate  (cytosol)
   Genes: GAP

106. Methylmalonyl-CoA mutase
   succinyl-CoA(5-) -> (S)-methylmalonyl-CoA(5-)  (cytosol)
   Genes: GJBCPOIP_02225

107. acetyl-CoA:acetoacetyl-CoA transferase, EC 2.8.3.8, 2.8.3.9
   acetoacetate + acetyl-CoA(4-) -> acetoacetyl-CoA(4-) + acetate  (cytosol)
   Genes: (GJBCPOIP_02944 and GJBCPOIP_02945) or GJBCPOIP_03524
   Rhea 27806

108. Acetyl-CoA:hexanoate-CoA transferase, EC 2.8.3.8
   acetyl-CoA(4-) + hexanoate -> acetate + hexanoyl-CoA(4-)  (cytosol)
   Genes: GJBCPOIP_02944 and GJBCPOIP_02945

109. glucuronate isomerase (D-galacturonate), EC 5.3.1.12
   aldehydo-D-galacturonate <-> D-tagaturonate  (cytosol)
   Genes: GJBCPOIP_02032
   Rhea 27702

110. 2-hydroxy-6-ketonona-2,4-dienedioic acid hydrolase, EC 3.7.1.14
   H2O + 2-hydroxy-6-oxonona-2,4-dienedioate -> hydron + 2-oxopent-4-enoate + succinate(2-)  (cytosol)
   Genes: GJBCPOIP_00280

111. 2-oxopent-4-enoate hydratase, EC 4.2.1.80
   H2O + 2-oxopent-4-enoate -> (S)-4-hydroxy-2-oxopentanoate  (cytosol)
   Genes: GJBCPOIP_00279

112. 4-hydroxy-2-oxopentanoate aldolase, EC 4.1.2, 4.1.2.n4, 4.1.3.39
   (S)-4-hydroxy-2-oxopentanoate -> acetaldehyde + pyruvate  (cytosol)
   Genes: GJBCPOIP_00277
   Rhea 22624

113. 2-hydroxy-6-ketononotrienedioate hydrolase, EC 3.7.1.14
   H2O + 2-hydroxy-6-oxonona-2,4,7-trienedioate -> fumarate(2-) + hydron + 2-oxopent-4-enoate  (cytosol)
   Genes: GJBCPOIP_00280

114. trehalose-6-phosphate hydrolase, EC 3.2.1.122, 3.2.1.93
   H2O + alpha,alpha-trehalose 6-phosphate(2-) -> D-glucopyranose 6-phosphate(2-) + D-glucopyranose  (cytosol)
   Genes: GJBCPOIP_00845
   Rhea 23008

115. Fructoselysine phosphate deglycase
   fructoselysine 6-phosphate(1-) + H2O <-> D-glucopyranose 6-phosphate(2-) + L-lysinium(1+)  (cytosol)
   Genes: GAP
   Rhea 28382

116. trehalose-phosphatase, EC 3.1.3.12
   H2O + alpha,alpha-trehalose 6-phosphate(2-) -> phosphate + alpha,alpha-trehalose  (cytosol)
   Genes: GJBCPOIP_03325
   Rhea 23420

117. alpha,alpha-trehalase, EC 3.2.1.28
   H2O + alpha,alpha-trehalose -> 2 D-glucopyranose  (cytosol)
   Genes: GJBCPOIP_01626

118. UDPglucose 4-epimerase, EC 5.1.3.2
   UDP-alpha-D-glucose(2-) <-> UDP-alpha-D-galactose(2-)  (cytosol)
   Genes: GJBCPOIP_04529
   Rhea 22168

119. hexokinase (D-mannose:ATP), EC 2.7.1.1, 2.7.1.7
   ATP(4-) + D-mannopyranose -> ADP(3-) + hydron + alpha-D-mannose 6-phosphate(2-)  (cytosol)

120. phosphomannomutase, EC 5.4.2.8
   alpha-D-mannose 1-phosphate(2-) <-> alpha-D-mannose 6-phosphate(2-)  (cytosol)
   Genes: GJBCPOIP_03172

121. mannose 6-phosphate phosphatase
   H2O + alpha-D-mannose 6-phosphate(2-) -> D-mannopyranose + phosphate  (cytosol)
   Genes: GJBCPOIP_04466 or GJBCPOIP_03491 or GJBCPOIP_01431 or GJBCPOIP_01300

122. L-ribulokinase (L-ribulose), EC 2.7.1.16
   ATP(4-) + L-ribulose -> ADP(3-) + hydron + L-ribulose 5-phosphate(2-)  (cytosol)
   Genes: GJBCPOIP_00653
   Rhea 22072

123. 2-dehydro-3-deoxygluconokinase, EC 2.7.1.178, 2.7.1.45
   2-dehydro-3-deoxy-D-gluconate + ATP(4-) -> 2-dehydro-3-deoxy-6-phosphonato-D-gluconate(3-) + ADP(3-) + hydron  (cytosol)
   Genes: GJBCPOIP_01619
   Rhea 14797

124. fructose-1-phosphate kinase, EC 2.7.1.56
   ATP(4-) + beta-D-fructofuranose 1-phosphate(2-) -> ADP(3-) + beta-D-fructofuranose 1,6-bisphosphate(4-) + hydron  (cytosol)
   Genes: GJBCPOIP_02998
   Rhea 14213

125. L-fuculokinase, EC 2.7.1.51
   ATP(4-) + L-fuculose -> ADP(3-) + L-fuculose 1-phosphate(2-) + hydron  (cytosol)
   Genes: GJBCPOIP_02356
   Rhea 12376

126. N-acetyl-D-mannosamine kinase, EC 2.7.1.60
   N-acetyl-D-mannosamine + ATP(4-) -> N-acetyl-D-mannopyranosamine 6-phosphate(2-) + ADP(3-) + hydron  (cytosol)
   Genes: GJBCPOIP_01907

127. N-acetylmannosamine 6-phosphate epimerase, EC 5.1.3.9
   N-acetyl-D-mannopyranosamine 6-phosphate(2-) <-> N-acetyl-D-glucosamine 6-phosphate(2-)  (cytosol)
   Genes: GJBCPOIP_01906

128. N-acetylglucosamine-6-phosphate deacetylase, EC 3.5.1.25
   N-acetyl-D-glucosamine 6-phosphate(2-) + H2O -> acetate + alpha-D-glucosamine 6-phosphate(1-)  (cytosol)
   Genes: GJBCPOIP_04609

129. glucosamine-6-phosphate deaminase, EC 3.5.99.6
   alpha-D-glucosamine 6-phosphate(1-) + H2O -> beta-D-fructofuranose 6-phosphate(2-) + ammonium  (cytosol)
   Genes: GJBCPOIP_04608
   Rhea 12172

130. 2-dehydro-3-deoxygalactonokinase, EC 2.7.1.178, 2.7.1.58
   2-dehydro-3-deoxy-D-galactonate + ATP(4-) -> 6-phosphonato-2-dehydro-3-deoxy-D-galactate(3-) + ADP(3-) + hydron  (cytosol)
   Genes: GJBCPOIP_01434
   Rhea 16525

131. ribose 1-phosphokinase
   ATP(4-) + alpha-D-ribose 1-phosphate(2-) -> ADP(3-) + hydron + alpha-D-ribose 1,5-bisphosphate(4-)  (cytosol)
   Rhea 29775

132. ribose-1,5-bisphosphokinase, EC 2.7.4.23
   ATP(4-) + alpha-D-ribose 1,5-bisphosphate(4-) -> ADP(3-) + 5-O-phosphonato-alpha-D-ribofuranosyl diphosphate(5-)  (cytosol)
   Genes: GJBCPOIP_01014
   Rhea 20109

133. rhamnulokinase, EC 2.7.1.5
   ATP(4-) + L-rhamnulose -> ADP(3-) + hydron + L-rhamnulose 1-phosphate(2-)  (cytosol)
   Genes: GJBCPOIP_01218
   Rhea 20117

134. L-xylulokinase, EC 2.7.1.53
   ATP(4-) + L-xylulose -> ADP(3-) + hydron + L-xylulose 5-phosphate(2-)  (cytosol)
   Genes: GJBCPOIP_00653 or GJBCPOIP_01557
   Rhea 18869

135. ?-D-ribose 1-methylphosphonate 5-triphosphate synthase
   ATP(4-) + methylphosphonate(1-) -> adenine + alpha-D-ribose 1-methylphosphonate 5-triphosphate(5-)  (cytosol)
   Genes: GJBCPOIP_01012 and GJBCPOIP_01008 and GJBCPOIP_01009 and GJBCPOIP_01007
   Rhea 34679

136. RPnTP hydrolase
   H2O + alpha-D-ribose 1-methylphosphonate 5-triphosphate(5-) -> hydron + diphosphate(3-) + alpha-D-ribose 1-methylphosphonate 5-phosphate(3-)  (cytosol)
   Genes: GJBCPOIP_01013
   Rhea 34683

137. carbon-phosphorous lyase
   alpha-D-ribose 1-methylphosphonate 5-phosphate(3-) -> methane + 5-phosphonato-alpha-D-ribose cyclic-1,2-phosphate(3-)  (cytosol)
   Genes: GJBCPOIP_01010

138. 5-phospho-?-D-ribosyl 1,2-cyclic phosphate phosphodiesterase
   H2O + 5-phosphonato-alpha-D-ribose cyclic-1,2-phosphate(3-) -> hydron + alpha-D-ribose 1,5-bisphosphate(4-)  (cytosol)
   Genes: GJBCPOIP_01016
   Rhea 34795

139. Fructoselysine Kinase
   ATP(4-) + fructosyllysine(1+) -> ADP(3-) + fructoselysine 6-phosphate(1-) + hydron  (cytosol)
   Genes: GAP
   Rhea 28378

140. Allose kinase, EC 2.7.1.55
   aldehydo-D-allose + ATP(4-) -> ADP(3-) + D-allose 6-phosphate(2-) + hydron  (cytosol)
   Genes: GAP
   Rhea 14805

141. Allose 6-phosphate isomerase, EC 5.3.1.6
   D-allose 6-phosphate(2-) <-> D-psicose 6-phosphate(2-)  (cytosol)
   Genes: GAP
   Rhea 28430

142. 6-deoxy-6-sulfofructose kinase
   ATP(4-) + 6-deoxy-6-sulfo-D-fructofuranose(1-) -> ADP(3-) + hydron + 6-deoxy-6-sulfo-D-fructofuranose 1-phosphate(3-)  (cytosol)
   Genes: GJBCPOIP_01250
   Rhea 40443

143. 6-deoxy-6-sulfofructose-1-phosphate aldolase
   6-deoxy-6-sulfo-D-fructofuranose 1-phosphate(3-) -> glycerone phosphate(2-) + 3-sulfolactaldehyde(1-)  (cytosol)
   Genes: GAP

144. arabinose-5-phosphate isomerase, EC 5.3.1.13
   D-ribulose 5-phosphate(2-) <-> aldehydo-D-arabinose 5-phosphate(2-)  (cytosol)
   Genes: GJBCPOIP_01926 or GJBCPOIP_02459
   Rhea 23104

145. L-rhamnose isomerase, EC 5.3.1.14
   L-rhamnopyranose <-> L-rhamnulose  (cytosol)
   Genes: GJBCPOIP_01219
   Rhea 23160

146. L(+)-tartrate dehydratase, EC 4.2.1.32
   L-tartrate(2-) -> H2O + oxaloacetate(2-)  (cytosol)
   Genes: GJBCPOIP_02061 and GJBCPOIP_02062
   Rhea 15413

147. D-mannonate hydrolyase, EC 4.2.1.8
   D-mannonate -> 2-dehydro-3-deoxy-D-gluconate + H2O  (cytosol)
   Genes: GJBCPOIP_00799
   Rhea 20097

148. altronate hydrolase, EC 4.2.1.7
   D-altronate -> 2-dehydro-3-deoxy-D-gluconate + H2O  (cytosol)
   Genes: GJBCPOIP_02033
   Rhea 15957

149. b-galactosidase, EC 3.2.1.108, 3.2.1.23
   H2O + lactose -> alpha-D-galactose + D-glucopyranose  (cytosol)
   Genes: GJBCPOIP_00285

150. xylose isomerase, EC 5.3.1.5
   D-xylopyranose <-> D-xylulose  (cytosol)
   Genes: GJBCPOIP_01572

151. Phosphoglycolate phosphatase, EC 3.1.3.18
   2-phosphonatoglycolate(3-) + H2O -> glycolate + phosphate  (cytosol)
   Genes: GJBCPOIP_01763
   Rhea 14369

152. Glycolate oxidase
   glycolate + ubiquinone-8 -> glyoxylate + ubiquinol-8  (cytosol)
   Genes: GJBCPOIP_02142 and GJBCPOIP_02143 and GJBCPOIP_02144

153. Glycolate oxidase
   glycolate + menaquinone-8 -> glyoxylate + menaquinol-8  (cytosol)
   Genes: GJBCPOIP_02142 and GJBCPOIP_02143 and GJBCPOIP_02144

154. Glycolate oxidase
   2-demethylmenaquinone-8 + glycolate -> 2-demethylmenaquinol-8 + glyoxylate  (cytosol)
   Genes: GJBCPOIP_02142 and GJBCPOIP_02143 and GJBCPOIP_02144

155. adenosine hydrolase, EC 3.2.2.1, 3.2.2.7, 3.2.2.8
   adenosine + H2O -> adenine + D-ribofuranose  (cytosol)
   Genes: GJBCPOIP_00685
   Rhea 18669

156. L-arabinose isomerase, EC 5.3.1.4, 5.3.1.5
   aldehydo-L-arabinose <-> L-ribulose  (cytosol)
   Genes: GJBCPOIP_00654

157. L-fucose isomerase, EC 5.3.1.3
   alpha-L-fucose <-> L-fuculose  (cytosol)
   Genes: GJBCPOIP_02357

158. 2-O-alpha-mannosyl-6-phosphate-D-glycerate hydrolase, EC 3.2.1.170
   H2O + 2-O-(6-phospho-alpha-D-mannosyl)-D-glycerate -> D-glycerate + alpha-D-mannose 6-phosphate(2-)  (cytosol)
   Genes: GJBCPOIP_04557
   Rhea 27866

159. N-acetylmuramate 6-phosphate hydrolase, EC 4.2.1.126
   N-acetyl-beta-muramate 6-phosphate + H2O -> N-acetyl-D-glucosamine 6-phosphate(2-) + (R)-lactate  (cytosol)
   Genes: GJBCPOIP_02754

160. Cytidine hydrolase, EC 3.2.2.3, 3.2.2.8
   cytidine + H2O -> cytosine + D-ribofuranose  (cytosol)
   Genes: GJBCPOIP_03004 or GJBCPOIP_00019 or GJBCPOIP_00685
   Rhea 27958

161. Taurine dioxygenase, EC 1.14.11.17
   2-oxoglutarate(2-) + dioxygen + taurine -> ammonioacetaldehyde + CO2 + hydron + sulfite + succinate(2-)  (cytosol)
   Genes: GJBCPOIP_00265

162. phosphopentomutase 2 (deoxyribose), EC 5.4.2.7
   2-deoxy-alpha-D-ribose 1-phosphate(2-) <-> 2-deoxy-D-ribofuranose 5-phosphate(2-)  (cytosol)
   Genes: GJBCPOIP_00732
   Rhea 27658

163. deoxyribose-phosphate aldolase, EC 4.1.2.4
   2-deoxy-D-ribofuranose 5-phosphate(2-) -> acetaldehyde + glyceraldehyde 3-phosphate(2-)  (cytosol)
   Genes: GJBCPOIP_00734

164. N-Acetylneuraminate lyase, EC 4.1.3.3
   N-acetyl-beta-neuraminate -> N-acetyl-D-mannosamine + pyruvate  (cytosol)
   Genes: GJBCPOIP_01904

165. glucarate dehydratase, EC 4.2.1.40
   D-glucarate(2-) -> 5-dehydro-4-deoxy-D-glucarate(2-) + H2O  (cytosol)
   Genes: GJBCPOIP_02371 or GJBCPOIP_02372
   Rhea 14573

166. 5-dehydro-4-deoxyglucarate aldolase, EC 4.1.2.20
   5-dehydro-4-deoxy-D-glucarate(2-) -> 2-hydroxy-3-oxopropanoate + pyruvate  (cytosol)
   Genes: GJBCPOIP_01999
   Rhea 27726

167. hydroxypyruvate isomerase, EC 5.3.1.22
   3-hydroxypyruvate <-> 2-hydroxy-3-oxopropanoate  (cytosol)
   Genes: GJBCPOIP_00134
   Rhea 11952

168. Arbutin 6-phosphate glucohydrolase, EC 3.2.1.86
   arbutin 6-phosphate(2-) + H2O -> D-glucopyranose 6-phosphate(2-) + hydroquinone  (cytosol)
   Genes: GJBCPOIP_02240 or GJBCPOIP_01408 or GJBCPOIP_02451

169. Phytase (periplasm)
   6 H2O + myo-inositol hexakisphosphate(12-) -> myo-inositol + 6 phosphate  (periplasm)
   Genes: GJBCPOIP_04263

170. alpha,alpha-trehalase (periplasm), EC 3.2.1.28
   H2O + alpha,alpha-trehalose -> 2 D-glucopyranose  (periplasm)
   Genes: GJBCPOIP_04080

171. Lyxose isomerase, EC 5.3.1.-
   L-lyxopyranose -> L-xylulose  (cytosol)
   Genes: GJBCPOIP_01219
   Rhea 28058

172. aldose-1-epimerase, EC 5.1.3.3
   beta-D-galactose -> alpha-D-galactose  (periplasm)
   Genes: GJBCPOIP_04532
   Rhea 28675

173. UDPgalactose pyrophosphohydrolase, EC 3.6.1.45
   H2O + UDP-alpha-D-galactose(2-) -> alpha-D-galactose 1-phosphate(2-) + 2 hydron + uridine 5'-monophosphate(2-)  (periplasm)
   Genes: GJBCPOIP_00156

174. D-galactose 1-phosphatase, EC 3.1.3.94
   alpha-D-galactose 1-phosphate(2-) + H2O -> alpha-D-galactose + phosphate  (periplasm)
   Genes: GJBCPOIP_04242

175. UDP-N-acetyl-D-glucosamine pyrophosphohydrolase (periplasm), EC 3.6.1.45
   H2O + UDP-N-acetyl-alpha-D-glucosamine(2-) -> N-acetyl-alpha-D-glucosamine 1-phosphate(2-) + 2 hydron + uridine 5'-monophosphate(2-)  (periplasm)
   Genes: GJBCPOIP_00156
   Rhea 29547

176. N-acetyl-D-glucosamine 1-phosphatase (periplasm), EC 3.1.3.10
   N-acetyl-alpha-D-glucosamine 1-phosphate(2-) + H2O -> N-acetyl-D-glucosamine + phosphate  (periplasm)

177. UDP-N-acetyl-D-galactosamine pyrophosphohydrolase (periplasm), EC 3.6.1.45
   H2O + UDP-N-acetyl-alpha-D-galactosamine(2-) -> N-acetyl-alpha-D-galactosamine 1-phosphate(2-) + 2 hydron + uridine 5'-monophosphate(2-)  (periplasm)
   Genes: GJBCPOIP_00156
   Rhea 29851

178. N-acetyl-D-galactosamine 1-phosphatase (periplasm), EC 3.1.3.10
   N-acetyl-alpha-D-galactosamine 1-phosphate(2-) + H2O -> N-acetyl-alpha-D-galactosamine + phosphate  (periplasm)

179. UDP-D-glucuronate pyrophosphohydrolase (periplasm)
   H2O + UDP-alpha-D-glucuronate(3-) -> 1-phosphonato-alpha-D-glucuronate(3-) + 2 hydron + uridine 5'-monophosphate(2-)  (periplasm)
   Genes: GJBCPOIP_00156
   Rhea 29559

180. Glucuronate 1-phosphate phosphatase (periplasm)
   1-phosphonato-alpha-D-glucuronate(3-) + H2O -> D-glucopyranuronate + phosphate  (periplasm)

181. b-galactosidase, EC 3.2.1.108, 3.2.1.23
   H2O + lactose -> alpha-D-galactose + D-glucopyranose  (periplasm)
   Genes: GJBCPOIP_03033

182. L-fucose isomerase, EC 5.3.1.3
   D-arabinopyranose <-> D-ribulose  (cytosol)
   Genes: GJBCPOIP_02357
   Rhea 13849

183. ribose 5-phosphate phosphatase
   H2O + D-ribofuranose 5-phosphate(2-) -> phosphate + D-ribofuranose  (periplasm)
   Genes: GJBCPOIP_01057 or GJBCPOIP_00250
   Rhea 29471

184. Uridine hydrolase, EC 3.2.2.3
   H2O + uridine -> D-ribofuranose + uracil  (cytosol)
   Genes: GJBCPOIP_03004 or GJBCPOIP_00019 or GJBCPOIP_00685
   Rhea 15577

185. galactarate dehydratase, EC 4.2.1.42
   galactarate(2-) -> 5-dehydro-4-deoxy-D-glucarate(2-) + H2O  (cytosol)
   Genes: GJBCPOIP_01997
   Rhea 16005

186. glycerol 2-phosphate phosphatase (periplasmic), EC 3.1.3.19
   glycerol 2-phosphate(2-) + H2O -> glycerol + phosphate  (periplasm)
   Genes: GJBCPOIP_01057 or GJBCPOIP_00250
   Rhea 13105

187. UDPglucose pyrophosphohydrolase, EC 3.6.1.45, 3.6.1.8, 3.6.1.9
   H2O + UDP-alpha-D-glucose(2-) -> D-glucopyranose 1-phosphate(2-) + 2 hydron + uridine 5'-monophosphate(2-)  (periplasm)
   Genes: GJBCPOIP_00156

188. galactonate dehydratase, EC 4.2.1.140, 4.2.1.6
   D-galactonate -> 2-dehydro-3-deoxy-D-galactonate + H2O  (cytosol)
   Genes: GJBCPOIP_01436
   Rhea 18649

189. 2-deoxyglucose-6-phosphatase, EC 3.1.3.68
   2-deoxy-D-glucopyranose 6-phosphate(2-) + H2O -> 2-deoxy-D-glucopyranose + phosphate  (cytosol)
   Genes: GJBCPOIP_01300 or GJBCPOIP_03491 or GJBCPOIP_02878 or GJBCPOIP_00189
   Rhea 22236

190. 6-phospho-beta-glucosidase
   6-phosphonato-beta-D-glucosyl-(1->4)-D-glucose(2-) + H2O -> D-glucopyranose 6-phosphate(2-) + D-glucopyranose  (cytosol)
   Genes: GJBCPOIP_03484 or GJBCPOIP_02451 or GJBCPOIP_01408
   Rhea 10772

191. D(-)-tartrate dehydratase, EC 4.2.1.81
   D-tartrate(2-) -> H2O + oxaloacetate(2-)  (cytosol)
   Genes: GJBCPOIP_00983
   Rhea 18289

192. cyclic bis(3->5')diguanylate phosphodiesterase
   c-di-GMP(2-) + H2O -> pGpG(3-) + hydron  (cytosol)
   Genes: GJBCPOIP_02680 or GJBCPOIP_03757 or GJBCPOIP_01620 or GJBCPOIP_03987 or GJBCPOIP_00316
   Rhea 24902

193. Phosphogluconate phosphatase
   6-phosphonatooxy-D-gluconate + H2O -> D-gluconate + phosphate  (cytosol)
   Genes: GJBCPOIP_01414 or GJBCPOIP_02477

194. glycerol-2-phosphate phosphatase, EC 3.1.3.19
   glycerol 2-phosphate(2-) + H2O -> glycerol + phosphate  (cytosol)
   Genes: GJBCPOIP_02604
   Rhea 13105

195. 2-hydroxyethyldisulfide reductase
   2,2'-dithiodiethanol + 2 glutathionate(1-) -> glutathione disulfide(2-) + 2 mercaptoethanol  (cytosol)
   Genes: GJBCPOIP_02125 or GJBCPOIP_02869

196. phenylhydantoinase
   D-5-phenylhydantoin + H2O -> N-carbamoyl-D-phenylglycine  (cytosol)
   Genes: GJBCPOIP_02268
   Rhea 51664

197. hydroxyphenylacetyl-CoA thioesterase
   3,4-dihydroxyphenylacetyl-CoA(4-) + H2O -> (3,4-dihydroxyphenyl)acetate + coenzyme A(4-) + hydron  (cytosol)
   Genes: GJBCPOIP_03843
   Rhea 70419

198. chito-oligosaccharide mono-deacetylase
   diacetylchitobiose-6'-phosphate(2-) + H2O -> acetate + N'-monoacetylchitobiose-6'-phosphate(1-)  (cytosol)
   Genes: GJBCPOIP_03485
   Rhea 35083

199. monoacetylchitobiose-6-phosphate hydrolase
   H2O + N'-monoacetylchitobiose-6'-phosphate(1-) -> N-acetyl-D-glucosamine 6-phosphate(2-) + 2-ammonio-2-deoxy-D-glucopyranose  (cytosol)
   Genes: GJBCPOIP_03484
   Rhea 35087

200. erythrose-4-phosphate phosphatase
   D-erythrose 4-phosphate(2-) + H2O -> D-erythrose + phosphate  (cytosol)
   Genes: GJBCPOIP_04466 or GJBCPOIP_02878 or GJBCPOIP_02477 or GJBCPOIP_01300 or GJBCPOIP_03491
   Rhea 66376

201. Ribulose-5-Phosphate Phosphatase
   H2O + D-ribulose 5-phosphate(2-) -> phosphate + D-ribulose  (cytosol)
   Genes: GJBCPOIP_02878

202. 3-phosphohydroxypyruvate phosphatase
   3-phosphonatooxypyruvate(3-) + H2O -> 3-hydroxypyruvate + phosphate  (cytosol)
   Genes: GJBCPOIP_03410
   Rhea 35543

203. D-fructose 1-phosphate phosphatase
   beta-D-fructofuranose 1-phosphate(2-) + H2O -> beta-D-fructofuranose + phosphate  (cytosol)
   Genes: GJBCPOIP_02477 or GJBCPOIP_02878 or GJBCPOIP_04466 or GJBCPOIP_01431

204. fructoselysine 3-epimerase
   psicosyllysine(1+) <-> fructosyllysine(1+)  (cytosol)
   Genes: GAP
   Rhea 28390

205. D-xylonate dehydratase
   D-xylonate <-> 2-dehydro-3-deoxy-D-arabinonate + H2O  (cytosol)
   Genes: GAP
   Rhea 19157

206. L-rhamnonate dehydratase
   L-rhamnonate <-> H2O + 2-dehydro-3-deoxy-L-rhamnonate  (cytosol)
   Genes: GAP
   Rhea 23080

207. sulfoquinovosidase
   H2O + 3-(alpha-D-6-sulfoquinovosyl)-sn-glycerol(1-) -> glycerol + 6-sulfo-alpha-D-quinovose(1-)  (cytosol)
   Genes: GAP
   Rhea 70727

208. sulfoquinovose isomerase
   6-sulfo-alpha-D-quinovose(1-) -> 6-deoxy-6-sulfo-D-fructofuranose(1-)  (cytosol)
   Genes: GAP

Subsystem: Alternate Carbon Metabolism